Path2Models BMID000000141428: alpha-Linolenic acid metabolism
Organism: Bordetella pertussis (strain Tohama I / ATCC BAA-589 / NCTC 13251)
6 reactions and 7 genes.
The model assigns no subsystems; reactions are grouped by the KEGG pathway of their KEGG reaction, so a group may be only a fragment of its pathway. Arrows are two-way because the pipeline did not curate directions.

- CoA + OPC4-3-ketoacyl-CoA <=> acetyl-CoA(4-) + jasmonoyl-CoA in the intracellular. R07899 (EC 2.3.1.16), encoded by BP2759. KEGG R07899.
- CoA + OPC6-3-ketoacyl-CoA <=> acetyl-CoA(4-) + OPC4-CoA in the intracellular. R07895 (EC 2.3.1.16), encoded by BP2759. KEGG R07895.
- CoA + OPC8-3-ketoacyl-CoA <=> acetyl-CoA(4-) + OPC6-CoA in the intracellular. R07891 (EC 2.3.1.16), encoded by BP2759. KEGG R07891.
- H2O + OPC8-trans-2-enoyl-CoA <=> OPC8-3-hydroxyacyl-CoA in the intracellular. R07889 (EC 4.2.1.17, 4.2.1.74), encoded by MetaCyc_BP0417_MONOMER or MetaCyc_BP0635_MONOMER or MetaCyc_BP0669_MONOMER or MetaCyc_BP2677_MONOMER or MetaCyc_BP1782_MONOMER or MetaCyc_BP1808_MONOMER. KEGG R07889.
- H2O + OPC6-trans-2-enoyl-CoA <=> OPC6-3-hydroxyacyl-CoA in the intracellular. R07893 (EC 4.2.1.17, 4.2.1.74), encoded by MetaCyc_BP0417_MONOMER or MetaCyc_BP0635_MONOMER or MetaCyc_BP0669_MONOMER or MetaCyc_BP2677_MONOMER or MetaCyc_BP1782_MONOMER or MetaCyc_BP1808_MONOMER. KEGG R07893.
- H2O + OPC4-trans-2-enoyl-CoA <=> OPC4-3-hydroxyacyl-CoA in the intracellular. R07897 (EC 4.2.1.17, 4.2.1.74), encoded by MetaCyc_BP0417_MONOMER or MetaCyc_BP0635_MONOMER or MetaCyc_BP0669_MONOMER or MetaCyc_BP2677_MONOMER or MetaCyc_BP1782_MONOMER or MetaCyc_BP1808_MONOMER. KEGG R07897.

Genes: BP2759, MetaCyc_BP0417_MONOMER, MetaCyc_BP0635_MONOMER, MetaCyc_BP0669_MONOMER, MetaCyc_BP2677_MONOMER, MetaCyc_BP1782_MONOMER, MetaCyc_BP1808_MONOMER